Gut microbiome atlas model msp_0537: Steroid hormone biosynthesis
Organism: Alistipes sp. An31A & Marseille-P5061 & UBA1813 (metagenomic species pangenome msp_0537)
14 reactions.
The model file names no subsystems; reactions are grouped by the subsystem or pathway that their identifiers have in BiGG, VMH, KEGG or MetaCyc, so a group may be only a fragment of its pathway.

1. Testosterone:NAD+ oxidoreductase, EC 1.1.1.51, 1.1.1.63, 1.1.1.239
   NADH + H+ + Androstenedione -> NAD + Testosterone  (cytosol)

2. 5alpha-pregnane-3,20-dione:NADP+ 5-oxidoreductase, EC 1.3.1.30
   NADPH + H+ + Progesterone -> NADP + 5alpha-Pregnane-3,20-dione  (cytosol)

3. Estrone 3-sulfate sulfohydrolase, EC 3.1.6.1
   H2O + Estrone 3-sulfate -> Sulfate + H+ + Estrone  (cytosol)

4. Estradiol-17beta:NAD+ 17-oxidoreductase, EC 1.1.1.51, 1.1.1.62
   NADH + H+ + Estrone -> NAD + Estradiol  (cytosol)

5. Estradiol-17beta:NADP+ 17-oxidoreductase, EC 1.1.1.51, 1.1.1.62
   NADPH + H+ + Estrone -> NADP + Estradiol  (cytosol)

6. Cortolone:NAD+ oxidoreductase, EC 1.1.1.53
   NADH + H+ + Urocortisone -> NAD + Cortolone  (cytosol)

7. Cortol:NAD+ oxidoreductase, EC 1.1.1.53
   NADH + H+ + Urocortisol -> NAD + Cortol  (cytosol)

8. 3alpha,20alpha,21-Trihydroxy-5beta-pregnane-11-one:NAD+, EC 1.1.1.53
   NADH + H+ + 5beta-Pregnane-3alpha,21-diol-11,20-dione -> NAD + 3alpha,20alpha,21-Trihydroxy-5beta-pregnane-11-one  (cytosol)

9. Pregnanediol:NAD+ oxidoreductase, EC 1.1.1.53
   NADH + H+ + 3alpha-Hydroxy-5beta-pregnane-20-one -> NAD + Diol  (cytosol)

10. 5alpha-Dihydrodeoxycorticosterone:NADP+ 5-oxidoreductase, EC 1.3.1.30
   NADPH + H+ + DOC <-> NADP + Allopregnane-21-ol-3,20-dione  (cytosol)

11. Estriol:NAD+ 17-oxidoreductase, EC 1.1.1.62
   NADH + H+ + 16alpha-Hydroxyestrone -> NAD + Estriol  (cytosol)

12. Estriol:NADP+ 17-oxidoreductase, EC 1.1.1.62
   NADP + Estriol <-> NADPH + H+ + 16alpha-Hydroxyestrone  (cytosol)

13. 11beta,17beta-dihydroxy-4-androsten-3-one:NAD+ 17-oxidoreductase, EC 1.1.1.62
   NADH + H+ + 4-Androsten-11beta-ol-3,17-dione -> NAD + 11beta-Hydroxytestosterone  (cytosol)

14. 11beta,17beta-dihydroxy-4-androsten-3-one:NADP+ 17-oxidoreductase, EC 1.1.1.62
   NADP + 11beta-Hydroxytestosterone <-> NADPH + H+ + 4-Androsten-11beta-ol-3,17-dione  (cytosol)